De Novo Triacylglycerol Biosynthesis TG(i-24:0/15:0/18:0) (SMP0111727, PW112770)

Organism: Bos taurus
Category: Metabolic
Propagated by homology from PW043477

Description:
A triglyceride (TG, triacylglycerol, TAG, or triacylglyceride) is an ester derived from glycerol and three fatty acids. Triglycerides are the main constituents of body fat in humans and other animals, as well as vegetable fat. They are also present in the blood to enable the bidirectional transference of adipose fat and blood glucose from the liver, and are a major component of human skin oils (Wikipedia). De novo biosynthesis of triglycerides is also known as the phosphatidic acid pathway, and it is mainly associated with the liver and adipose tissue. All membrane-localized enzymes are coloured dark green in the image. First, dihydroxyacetone phosphate (or glycerone phosphate) from glycolysis is used by the cytosolic enzyme glycerol-3-phosphate dehydrogenase [NAD(+)] to synthesize sn-glycerol 3-phosphate. Second, the mitochondrial outer membrane enzyme glycerol-3-phosphate acyltransferase esterifies an acyl-group to the sn-1 position of sn-glycerol 3-phosphate to form 1-acyl-sn-glycerol 3-phosphate (lysophosphatidic acid or LPA). The next three steps are localized to the endoplasmic reticulum membrane. The enzyme 1-acyl-sn-glycerol-3-phosphate acyltransferase converts LPA into phosphatidic acid (1,2-diacyl-sn-glycerol 3-phosphate) by esterifying an acyl-group to the sn-2 position of the glycerol backbone. Next, magnesium-dependent phosphatidate phosphatase catalyzes the conversion of phosphatidic acid into diacylglycerol. Last, the enzyme diacylglycerol O-acyltransferase synthesizes triacylglycerol from diacylglycerol and a fatty acyl-CoA.

Reactions and transport:
1. NADH + Dihydroxyacetone phosphate + Hydrogen Ion => NAD + Glycerol 3-phosphate; catalysed by Glycerol-3-phosphate dehydrogenase [NAD(+)], cytoplasmic (GPD1)
2. Isotetracosanoyl-CoA + Glycerol 3-phosphate => Coenzyme A + LPA(i-24:0/0:0); catalysed by Dihydroxyacetone phosphate acyltransferase (GNPAT)
3. Transport: LPA(i-24:0/0:0) [Mitochondrial Outer Membrane] => LPA(i-24:0/0:0) [Endoplasmic Reticulum Membrane]
4. Pentadecanoyl-CoA + LPA(i-24:0/0:0) => Coenzyme A + PA(i-24:0/15:0); catalysed by 1-acyl-sn-glycerol-3-phosphate acyltransferase alpha (AGPAT1)
5. Water + PA(i-24:0/15:0) => DG(i-24:0/15:0/0:0) + Phosphate; catalysed by Lipin 1 (LPIN1)
6. Stearoyl-CoA + DG(i-24:0/15:0/0:0) => Coenzyme A + TG(i-24:0/15:0/18:0); catalysed by Diacylglycerol O-acyltransferase 1 (DGAT1)

Linked pathways:
Glycolysis via Dihydroxyacetone phosphate

Proteins:
Glycerol-3-phosphate dehydrogenase [NAD(+)], cytoplasmic (GPD1, Q5EA88); Dihydroxyacetone phosphate acyltransferase (GNPAT, A4IF87); Lipin 1 (LPIN1, E1BPE8); Diacylglycerol O-acyltransferase 1 (DGAT1, Q8MK44); 1-acyl-sn-glycerol-3-phosphate acyltransferase alpha (AGPAT1, Q95JH2)

Metabolites:
Coenzyme A; DG(i-24:0/15:0/0:0); Dihydroxyacetone phosphate; Glycerol 3-phosphate; Hydrogen Ion; Isotetracosanoyl-CoA; LPA(i-24:0/0:0); NAD; NADH; PA(i-24:0/15:0); Pentadecanoyl-CoA; Phosphate; Stearoyl-CoA; TG(i-24:0/15:0/18:0); Water

References:
PMID 8944226